cardiolipin biosynthesis III in Enterobacter hormaechei
Subsystem of Enterobacter-Hormaechei (paromita98/RECONSTRUCTION-OF-GENOME-SCALE-METABOLIC-MODEL), a genome-scale metabolic model of Enterobacter hormaechei. It holds 33 reactions and 2 genes.

reaction | equation | compartment | EC | gene rule | PMID
CDPdiacylglycerol:sn-glycerol-3-phosphate 3-phosphatidyltransferase | Glycerol-3-phosphate + CDP-diacylglycerol <=> CMP + Phosphatidylglycerophosphate | cytosol | 2.7.8.5 | NZ_CP035385_1_2913541_2912996 | -
Phosphatidylglycerophosphate phosphohydrolase | H2O + Phosphatidylglycerophosphate => Phosphate + H+ + Phosphatidylglycerol | cytosol | 3.1.3.27 | NZ_CP035385_1_3504638_3504006 | -
Phosphatidylglycerol phosphate phosphatase (Ecoli) | H2O + Phosphatidylglycerophosphate => Phosphate + H+ + Phospatidylglycerol (Ecoli) | cytosol | 3.1.3.27 | NZ_CP035385_1_3504638_3504006 | -
Phosphatidylglycerol synthase (n-C12:0) | Glycerol-3-phosphate + CDP-1,2-didodecanoylglycerol => CMP + Phosphatidylglycerophosphate didodecanoyl | cytosol | 2.7.8.5 | NZ_CP035385_1_2913541_2912996 | -
phosphatidylglycerol phosphate phosphatase (n-C14:0) | H2O + Phosphatidylglycerophosphate didodecanoyl => Phosphate + H+ + Phosphatidylglycerol didodecanoyl | cytosol | 3.1.3.27 | NZ_CP035385_1_3504638_3504006 | -
Phosphatidylglycerol synthase (n-C14:0) | Glycerol-3-phosphate + CDP-1,2-ditetradecanoylglycerol => CMP + Phosphatidylglycerophosphate ditetradecanoyl | cytosol | 2.7.8.5 | NZ_CP035385_1_2913541_2912996 | -
phosphatidylglycerol phosphate phosphatase (n-C14:0) | H2O + Phosphatidylglycerophosphate ditetradecanoyl => Phosphate + H+ + Phosphatidylglycerol ditetradecanoyl | cytosol | 3.1.3.27 | NZ_CP035385_1_3504638_3504006 | -
Phosphatidylglycerol synthase (n-C14:1) | Glycerol-3-phosphate + CDP-1,2-ditetradec-7-enoylglycerol => CMP + Phosphatidylglycerophosphate ditetradec-7-enoyl | cytosol | 2.7.8.5 | NZ_CP035385_1_2913541_2912996 | -
phosphatidylglycerol phosphate phosphatase (n-C14:1) | H2O + Phosphatidylglycerophosphate ditetradec-7-enoyl => Phosphate + H+ + Phosphatidylglycerol ditetradec-7-enoyl | cytosol | 3.1.3.27 | NZ_CP035385_1_3504638_3504006 | -
Phosphatidylglycerol synthase (n-C16:0) | Glycerol-3-phosphate + CDP-1,2-dihexadecanoylglycerol => CMP + Phosphatidylglycerophosphate dihexadecanoyl | cytosol | 2.7.8.5 | NZ_CP035385_1_2913541_2912996 | -
phosphatidylglycerol phosphate phosphatase (n-C16:0) | H2O + Phosphatidylglycerophosphate dihexadecanoyl => Phosphate + H+ + Phosphatidylglycerol dihexadecanoyl | cytosol | 3.1.3.27 | NZ_CP035385_1_3504638_3504006 | -
Phosphatidylglycerol synthase (n-C16:1) | Glycerol-3-phosphate + CDP-1,2-dihexadec-9-enoylglycerol => CMP + Phosphatidylglycerophosphate dihexadec-9-enoyl | cytosol | 2.7.8.5 | NZ_CP035385_1_2913541_2912996 | -
phosphatidylglycerol phosphate phosphatase (n-C16:1) | H2O + Phosphatidylglycerophosphate dihexadec-9-enoyl => Phosphate + H+ + Phosphatidylglycerol dihexadec-9-enoyl | cytosol | 3.1.3.27 | NZ_CP035385_1_3504638_3504006 | -
Phosphatidylglycerol synthase (n-C18:0) | Glycerol-3-phosphate + CDP-1,2-dioctadecanoylglycerol => CMP + Phosphatidylglycerophosphate dioctadecanoyl | cytosol | 2.7.8.5 | NZ_CP035385_1_2913541_2912996 | -
phosphatidylglycerol phosphate phosphatase (n-C18:0) | H2O + Phosphatidylglycerophosphate dioctadecanoyl => Phosphate + H+ + Phosphatidylglycerol dioctadecanoyl | cytosol | 3.1.3.27 | NZ_CP035385_1_3504638_3504006 | -
Phosphatidylglycerol synthase (n-C18:1) | Glycerol-3-phosphate + CDP-1,2-dioctadec-11-enoylglycerol => CMP + Phosphatidylglycerophosphate dioctadec-11-enoyl | cytosol | 2.7.8.5 | NZ_CP035385_1_2913541_2912996 | -
phosphatidylglycerol phosphate phosphatase (n-C18:1) | H2O + Phosphatidylglycerophosphate dioctadec-11-enoyl => Phosphate + H+ + Phosphatidylglycerol dioctadec-11-enoyl | cytosol | 3.1.3.27 | NZ_CP035385_1_3504638_3504006 | -
isoheptadecanoyl-CDPdiacylglycerol:sn-glycerol-3-phosphate 3-phosphatidyltransferase | Glycerol-3-phosphate + CDP-1,2-diisoheptadecanoylglycerol <=> CMP + Diisoheptadecanoylphosphatidylglycerophosphate | cytosol | 2.7.8.5 | NZ_CP035385_1_2913541_2912996 | -
isoheptadecanoyl-Phosphatidylglycerophosphate phosphohydrolase | H2O + Diisoheptadecanoylphosphatidylglycerophosphate => Phosphate + H+ + Diisoheptadecanoylphosphatidylglycerol | cytosol | 3.1.3.27 | NZ_CP035385_1_3504638_3504006 | -
anteisoheptadecanoyl-CDPdiacylglycerol:sn-glycerol-3-phosphate 3-phosphatidyltransferase | Glycerol-3-phosphate + CDP-1,2-dianteisoheptadecanoylglycerol <=> CMP + Dianteisoheptadecanoylphosphatidylglycerophosphate | cytosol | 2.7.8.5 | NZ_CP035385_1_2913541_2912996 | -
anteisoheptadecanoyl-Phosphatidylglycerophosphate phosphohydrolase | H2O + Dianteisoheptadecanoylphosphatidylglycerophosphate => Phosphate + H+ + Dianteisoheptadecanoylphosphatidylglycerol | cytosol | 3.1.3.27 | NZ_CP035385_1_3504638_3504006 | -
isotetradecanoyl-CDPdiacylglycerol:sn-glycerol-3-phosphate 3-phosphatidyltransferase | Glycerol-3-phosphate + CDP-1,2-diisotetradecanoylglycerol <=> CMP + Diisotetradecanoylphosphatidylglycerophosphate | cytosol | 2.7.8.5 | NZ_CP035385_1_2913541_2912996 | -
isotetradecanoyl-Phosphatidylglycerophosphate phosphohydrolase | H2O + Diisotetradecanoylphosphatidylglycerophosphate => Phosphate + H+ + Diisotetradecanoylphosphatidylglycerol | cytosol | 3.1.3.27 | NZ_CP035385_1_3504638_3504006 | -
isopentadecanoyl-CDPdiacylglycerol:sn-glycerol-3-phosphate 3-phosphatidyltransferase | Glycerol-3-phosphate + CDP-1,2-diisopentadecanoylglycerol <=> CMP + Diisopentadecanoylphosphatidylglycerophosphate | cytosol | 2.7.8.5 | NZ_CP035385_1_2913541_2912996 | -
isopentadecanoyl-Phosphatidylglycerophosphate phosphohydrolase | H2O + Diisopentadecanoylphosphatidylglycerophosphate => Phosphate + H+ + Diisopentadecanoylphosphatidylglycerol | cytosol | 3.1.3.27 | NZ_CP035385_1_3504638_3504006 | -
anteisopentadecanoyl-CDPdiacylglycerol:sn-glycerol-3-phosphate 3-phosphatidyltransferase | Glycerol-3-phosphate + CDP-1,2-dianteisopentadecanoylglycerol <=> CMP + Dianteisopentadecanoylphosphatidylglycerophosphate | cytosol | 2.7.8.5 | NZ_CP035385_1_2913541_2912996 | -
anteisopentadecanoyl-Phosphatidylglycerophosphate phosphohydrolase | H2O + Dianteisopentadecanoylphosphatidylglycerophosphate => Phosphate + H+ + Dianteisopentadecanoylphosphatidylglycerol | cytosol | 3.1.3.27 | NZ_CP035385_1_3504638_3504006 | -
isohexadecanoyl-CDPdiacylglycerol:sn-glycerol-3-phosphate 3-phosphatidyltransferase | Glycerol-3-phosphate + CDP-1,2-diisohexadecanoylglycerol <=> CMP + Diisohexadecanoylphosphatidylglycerophosphate | cytosol | 2.7.8.5 | NZ_CP035385_1_2913541_2912996 | -
isohexadecanoyl-Phosphatidylglycerophosphate phosphohydrolase | H2O + Diisohexadecanoylphosphatidylglycerophosphate => Phosphate + H+ + Diisohexadecanoylphosphatidylglycerol | cytosol | 3.1.3.27 | NZ_CP035385_1_3504638_3504006 | -
PGP phosphatase | H2O + phosphatidylglycerolphosphate (1-oleoyl, 2-palmitoyl) => Phosphate + (2S)-2,3-dihydroxypropyl (2R)-2-(hexadecanoyloxy)-3-[(9Z)-octadec-9-enoyloxy]propyl phosphate | cytosol | 3.1.3.27 | NZ_CP035385_1_3504638_3504006 | -
phosphatidylglycerol phosphatase | H2O + phosphatidylglycerolphosphate (1,2-di-stearoyl) => Phosphate + phosphatidylglycerol (dioctadecanoyl, n-C18:0) | cytosol | 3.1.3.27 | NZ_CP035385_1_3504638_3504006 | -
phosphatidylglycerol phosphatase | H2O + 1,2-dipalmitoyl-phosphatidylglycerol-phosphate => Phosphate + (2R)-2,3-bis(hexadecanoyloxy)propyl (2S)-2,3-dihydroxypropyl phosphate | cytosol | 3.1.3.27 | NZ_CP035385_1_3504638_3504006 | -
phosphatidylglycerol phosphatase | H2O + Phosphatidylglycerophosphate (dihexadec-9-enoyl, n-C16:1) => Phosphate + phosphatidylglycerol (dihexadec-9-enoyl, n-C16:1) | cytosol | 3.1.3.27 | NZ_CP035385_1_3504638_3504006 | -